645463.57.PATRIC.KEGGprot.bhi (csbl/cdifficile_diet_interactions): One carbon pool by folate
Organism: an organism or community that the file does not name
14 reactions and 9 genes.
The model file names no subsystems; reactions are grouped by the subsystem or pathway that their identifiers have in BiGG, VMH, KEGG or MetaCyc, so a group may be only a fragment of its pathway.
The model names genes by KEGG entries, such as bbau:AEM51_01765. These are probably homologs, not this organism's own genes.

reaction | equation | compartment | EC | gene rule | PMID
5-Formyltetrahydrofolate:L-glutamate N-formiminotransferase | 5-Formyltetrahydrofolate + L-Glutamate → N-Formyl-L-glutamate + H+ + Tetrahydrofolate | cytosol | 2.1.2.5 | bbau:AEM51_01765 | -
5,6,7,8-Tetrahydrofolate:Nadp+ Oxidoreductase | Folate + 2 NADPH + 2 H+ ⇌ 2 NADP + Tetrahydrofolate | cytosol | 1.5.1.3 | cdc:CD196_0056 or pmo:Pmob_0026 or magq:MGMAQ_1565 | -
5,6,7,8-tetrahydrofolate:NADP+ oxidoreductase | NADP + Tetrahydrofolate ⇌ NADPH + H+ + Dihydrofolate | cytosol | 1.5.1.3 | cdc:CD196_0056 or pmo:Pmob_0026 or magq:MGMAQ_1565 | -
Dihydrofolate:NAD+ oxidoreductase | NAD + Dihydrofolate ⇌ NADH + H+ + Folate | cytosol | 1.5.1.3 | cdc:CD196_0056 or pmo:Pmob_0026 or magq:MGMAQ_1565 | -
5,6,7,8-Tetrahydrofolate:NAD+ oxidoreductase | 2 NAD + Tetrahydrofolate ⇌ 2 NADH + 2 H+ + Folate | cytosol | 1.5.1.3 | cdc:CD196_0056 or pmo:Pmob_0026 or magq:MGMAQ_1565 | -
Dihydrofolate:NADP+ oxidoreductase | NADP + Dihydrofolate ⇌ NADPH + H+ + Folate | cytosol | 1.5.1.3 | cdc:CD196_0056 or pmo:Pmob_0026 or magq:MGMAQ_1565 | -
5,6,7,8-Tetrahydrofolate:NAD+ oxidoreductase | NADH + H+ + Dihydrofolate ⇌ NAD + Tetrahydrofolate | cytosol | 1.5.1.3 | cdc:CD196_0056 or pmo:Pmob_0026 or magq:MGMAQ_1565 | -
Formate--Tetrahydrofolate Ligase | ATP + Formate + Tetrahydrofolate ⇌ ADP + Phosphate + 10-Formyltetrahydrofolate | cytosol | 6.3.4.3 | cdf:CD630_07180 | -
Methenyltetrahydrofolate Cyclohydrolase | 10-Formyltetrahydrofolate + H+ ⇌ 5-10-Methenyltetrahydrofolate + H2O | cytosol | 3.5.4.9 | pdc:CDIF630_00836 | -
Methylenetetrahydrofolate Dehydrogenase (Nadp+) | NADPH + 5-10-Methenyltetrahydrofolate ⇌ NADP + 5-10-Methylenetetrahydrofolate | cytosol | 1.5.1.5 | pdc:CDIF630_00836 | -
5-Methyltetrahydrofolate:Nad+ Oxidoreductase | NADH + H+ + 5-10-Methylenetetrahydrofolate ⇌ NAD + 5-Methyltetrahydrofolate | cytosol | 1.5.1.20 | tid:Thein_1161 or cdc:CD196_0667 | -
5,10-methylenetetrahydrofolate reductase (FADH)-(NADP) | NADPH + H+ + 5-10-Methylenetetrahydrofolate ⇌ NADP + 5-Methyltetrahydrofolate | cytosol | 1.5.1.20 | tid:Thein_1161 or cdc:CD196_0667 | -
5-Formiminotetrahydrofolate ammonia-lyase (cyclizing) | 5-Formiminotetrahydrofolate + 2 H+ ⇌ NH3 + 5-10-Methenyltetrahydrofolate | cytosol | 4.3.1.4 | bbau:AEM51_01765 | -
5-Formyltetrahydrofolate Cyclo-Ligase | ATP + 5-Formyltetrahydrofolate → ADP + Phosphate + 5-10-Methenyltetrahydrofolate | cytosol | 6.3.3.2 | cdc:CD196_3246 | -

Genes: cdc:CD196_0056, pmo:Pmob_0026, magq:MGMAQ_1565, pdc:CDIF630_00836, bbau:AEM51_01765, cdc:CD196_3246, tid:Thein_1161, cdc:CD196_0667, cdf:CD630_07180